ccme_p (ZOROLOLO/Chroococcidiopsis_GEM): putrescine degradation V
Organism: an organism or community that the file does not name
3 reactions and 5 genes.

1. 3-aminopropanal:NAD+ oxidoreductase (rxn00653_c0), EC 1.2.1.3
   2 H+ + NADH + beta-Alanine <-> H2O + NAD + 3-Aminopropanal  (cytosol)
   Genes: NZ_CP083761_1_1101 or NZ_CP083761_1_3811 or NZ_CP083761_1_3982 or NZ_CP083761_1_4588 or NZ_CP083761_1_847

2. 4-aminobutanal:NAD+ 1-oxidoreductase (rxn01851_c0), EC 1.2.1.3
   H2O + NAD + 4-Aminobutanal -> 2 H+ + NADH + GABA  (cytosol)
   Genes: NZ_CP083761_1_1101 or NZ_CP083761_1_3811 or NZ_CP083761_1_3982 or NZ_CP083761_1_4588 or NZ_CP083761_1_847

3. 1-pyrroline dehydrogenase (rxn13788_c0), EC 1.2.1.19
   2 H2O + NAD + 1-Pyrroline -> 2 H+ + NADH + GABA  (cytosol)
   Genes: NZ_CP083761_1_3811 or NZ_CP083761_1_3982 or NZ_CP083761_1_847

Genes: NZ_CP083761_1_1101, NZ_CP083761_1_3811, NZ_CP083761_1_3982, NZ_CP083761_1_4588, NZ_CP083761_1_847